One subsystem of Diaphorobacter-nitroreducens (paromita98/RECONSTRUCTION-OF-GENOME-SCALE-METABOLIC-MODEL), a genome-scale metabolic model of Diaphorobacter nitroreducens: 4 reactions and 6 genes.

1. L-Cysteine hydrogen-sulfide-lyase (deaminating; pyruvate-forming), EC 4.4.1.1, 4.2.1.15
   H2O + L-Cysteine -> H+ + Pyruvate + NH3 + H2S  (cytosol)
   Genes: NZ_CP016278_1_1361493_1362770 or NZ_CP016278_1_3646229_3644937 or NZ_CP016278_1_561856_563037 or NZ_CP016278_1_653924_652644

2. L-homocysteine hydrogen-sulfide-lyase, EC 4.4.1.2
   Homocysteine <-> H+ + H2S + 2-Aminobut-2-enoate  (cytosol)
   Genes: NZ_CP016278_1_1361499_1362770 or NZ_CP016278_1_3646229_3644937 or NZ_CP016278_1_561856_563037 or NZ_CP016278_1_653906_652641

3. 2-Aminobut-2-enoate aminohydrolase (spontaneous), EC 4.4.1.2
   H2O + 2-Aminobut-2-enoate -> NH3 + 2-Oxobutyrate  (cytosol)
   Genes: NZ_CP016278_1_1361499_1362770 or NZ_CP016278_1_3646229_3644937 or NZ_CP016278_1_561856_563037 or NZ_CP016278_1_653906_652641

4. L-homocysteine hydrogen-sulfide-lyase (deaminating; 2-oxobutanoate-forming), EC 4.4.1.2
   H2O + Homocysteine -> H+ + NH3 + 2-Oxobutyrate + H2S  (cytosol)
   Genes: NZ_CP016278_1_1361499_1362770 or NZ_CP016278_1_3646229_3644937 or NZ_CP016278_1_561856_563037 or NZ_CP016278_1_653906_652641

Genes: NZ_CP016278_1_1361493_1362770, NZ_CP016278_1_3646229_3644937, NZ_CP016278_1_561856_563037, NZ_CP016278_1_653924_652644, NZ_CP016278_1_1361499_1362770, NZ_CP016278_1_653906_652641

Subsystem: hydrogen sulfide biosynthesis II (mammalian)